iBM3063 (saranicolesousa/S4WC): Arginine and proline metabolism
Organism: Homo sapiens
37 reactions and 39 genes.
The model file names no subsystems; reactions are grouped by the subsystem or pathway that their identifiers have in BiGG, VMH, KEGG or MetaCyc, so a group may be only a fragment of its pathway.

1. adenosylmethionine decarboxylase (ADMDC), EC 4.1.1.50
   H+ + S-adenosyl-L-methionine → CO2 + S-adenosylmethioninamine  (cytosol)
   Genes: GFRA3
   Evidence: PMID 3087344
   Note: Added from model Yeast8.4.2, from metaDraft

2. spermidine synthase (SPMS), EC 2.5.1.16
   putrescine + S-adenosylmethioninamine → 5'-S-methyl-5'-thioadenosine + H+ + spermidine  (cytosol)
   Genes: CXCL8
   Note: Added from model Yeast8.4.2, from metaDraft

3. 5'-methylthioadenosine phosphorylase (MTAP), EC 2.4.2.28
   5'-S-methyl-5'-thioadenosine + phosphate → adenine + S-methyl-5-thio-alpha-D-ribose 1-phosphate  (cytosol)
   Genes: HSP90AA1
   Evidence: PMID 14506228
   Note: Added from model Yeast8.4.2, from metaDraft

4. 5-methylthioribose-1-phosphate isomerase (MTRI), EC 5.3.1.23
   S-methyl-5-thio-alpha-D-ribose 1-phosphate ⇌ S-methyl-5-thio-D-ribulose 1-phosphate  (cytosol)
   Genes: 2540
   Evidence: PMID 14506228
   Note: Added from model Yeast8.4.2, from metaDraft

5. 5-methylthio-5-deoxy-D-ribulose 1-phosphate dehydratase (MDRPD), EC 4.2.1.109
   S-methyl-5-thio-D-ribulose 1-phosphate → 5-(methylsulfanyl)-2,3-dioxopentyl phosphate + H2O  (cytosol)
   Genes: KRT31
   Evidence: PMID 14506228
   Note: MetaNetX ID curated (PR #220);Added from model Yeast8.4.2, from metaDraft

6. amidase (AMID), EC 6.3.5.7
   4-guanidinobutanamide + H2O → 4-guanidinobutanoic acid + ammonium  (cytosol)
   Genes: CYP2D6 or FANCB
   Note: Added from model Yeast8.4.2, from metaDraft

7. carbamoyl-phosphate synthase (glutamine-hydrolysing) (CBPS), EC 2.1.3.2, 6.3.5.5
   2 ATP + bicarbonate + H2O + L-glutamine → 2 ADP + carbamoyl phosphate + 2 H+ + L-glutamate + phosphate  (cytosol)
   Genes: ABCA4 and AMPH and GFI1
   Note: Added from model Yeast8.4.2, from metaDraft

8. ornithine carbamoyltransferase (OCBT), EC 2.1.3.3
   carbamoyl phosphate + ornithine → H+ + L-citrulline + phosphate  (cytosol)
   Genes: PRMT1
   Note: Added from model Yeast8.4.2, from metaDraft

9. argininosuccinate synthase (ARGSS), EC 6.3.4.5
   ATP + L-aspartate + L-citrulline ⇌ (N(omega)-L-arginino)succinic acid + AMP + diphosphate + H+  (cytosol)
   Genes: FUT8
   Evidence: PMID 35347
   Note: MetaNetX ID curated (PR #220);Added from model Yeast8.4.2, from metaDraft

10. argininosuccinate lyase (ARGSL), EC 4.3.2.1
   (N(omega)-L-arginino)succinic acid ⇌ fumarate + L-arginine  (cytosol)
   Genes: PTK2B
   Note: MetaNetX ID curated (PR #220);Added from model Yeast8.4.2, from metaDraft

11. glutamate 5-kinase (GLU5K), EC 2.7.2.11
   ATP + L-glutamate → ADP + L-gamma-glutamyl phosphate  (cytosol)
   Genes: FTH1P5
   Note: Added from model Yeast8.4.2, from metaDraft

12. glutamate-5-semialdehyde dehydrogenase (G5SD), EC 1.2.1.41
   H+ + L-gamma-glutamyl phosphate + NADPH → L-glutamic 5-semialdehyde + NADP(+) + phosphate  (cytosol)
   Genes: FER
   Note: Added from model Yeast8.4.2, from metaDraft

13. L-glutamate 5-semialdehyde dehydratase (G5SADs)
   L-glutamic 5-semialdehyde ⇌ 1-pyrroline-5-carboxylate + H+ + H2O  (cytosol)

14. pyrroline-5-carboxylate reductase (P5CR), EC 1.5.1.2
   1-pyrroline-5-carboxylate + 2 H+ + NADPH → L-proline + NADP(+)  (cytosol)
   Genes: IRF1
   Note: Added from model Yeast8.4.2, from metaDraft

15. succinate-semialdehyde dehydrogenase (NADP) (SSALy), EC 1.2.1.16
   H2O + NADP(+) + succinic semialdehyde → 2 H+ + NADPH + succinate  (cytosol)
   Genes: CTTN
   Evidence: PMID 11031268
   Note: Added from model Yeast8.4.2, from metaDraft

16. L-1-pyrroline-3-hydroxy-5-carboxylate dehydrogenase (PHCDm), EC 1.2.1.88
   1-pyrroline-3-hydroxy-5-carboxylic acid + 2 H2O + NAD ⇌ erythro-4-hydroxy-L-glutamic acid + H+ + NADH  (mitochondrion)
   Genes: TEX28
   Note: Added from model Yeast8.4.2, from metaDraft

17. L-4-hydroxyglutamate semialdehyde dehydrogenase (4HGLSDm), EC 1.2.1.88
   H2O + L-4-hydroxyglutamic semialdehyde + NAD ⇌ erythro-4-hydroxy-L-glutamic acid + 2 H+ + NADH  (mitochondrion)
   Genes: TEX28
   Note: Added from model Yeast8.4.2, from metaDraft

18. L-erythro-4-hydroxyglutamate:2-oxoglutarate aminotransferase (EHGLATm), EC 2.6.1.1
   2-oxoglutarate + erythro-4-hydroxy-L-glutamic acid → 4-hydroxy-2-oxoglutarate + L-glutamate  (mitochondrion)
   Genes: FTH1P16
   Note: Added from model Yeast8.4.2, from metaDraft

19. acteylornithine transaminase (ACOTAim), EC 2.6.1.11
   2-acetamido-5-oxopentanoate + L-glutamate → 2-oxoglutarate + N(2)-acetyl-L-ornithine  (mitochondrion)
   Genes: 2484
   Note: Added from model Yeast8.4.2, from metaDraft

20. ornithine transacetylase (ORNTACim), EC 2.3.1.1, 2.3.1.35
   L-glutamate + N(2)-acetyl-L-ornithine → N-acetyl-L-glutamate + ornithine  (mitochondrion)
   Genes: FOSB
   Note: Added from model Yeast8.4.2, from metaDraft

21. acetylglutamate kinase (ACGKm), EC 1.2.1.38, 2.7.2.8
   ATP + N-acetyl-L-glutamate → ADP + N-acetyl-L-gamma-glutamyl phosphate  (mitochondrion)
   Genes: BAK1P1
   Note: Added from model Yeast8.4.2, from metaDraft

22. L-erythro-4-hydroxyglutamate:2-oxoglutarate aminotransferase (EHGLAT), EC 2.6.1.1
   2-oxoglutarate + erythro-4-hydroxy-L-glutamic acid → 4-hydroxy-2-oxoglutarate + L-glutamate  (cytosol)
   Genes: NR5A1
   Note: Added from model Yeast8.4.2, from metaDraft

23. L-erythro-4-hydroxyglutamate:2-oxoglutarate aminotransferase (EHGLATp), EC 2.6.1.1
   2-oxoglutarate + erythro-4-hydroxy-L-glutamic acid → 4-hydroxy-2-oxoglutarate + L-glutamate  (peroxisome)
   Genes: NR5A1
   Note: Added from model Yeast8.4.2, from metaDraft

24. L-hydroxyproline reductase (NADP) (0687), EC 1.5.1.2
   1-pyrroline-3-hydroxy-5-carboxylic acid + 2 H+ + NADPH → NADP(+) + trans-4-hydroxy-L-proline  (cytosol)
   Genes: IRF1
   Note: Added from model Yeast8.4.2, from metaDraft

25. ornithine decarboxylase (ORNDC), EC 4.1.1.17
   H+ + ornithine → CO2 + putrescine  (cytosol)
   Genes: FOXD2
   Note: Added from model Yeast8.4.2, from metaDraft

26. Putrescine:oxygen oxidoreductase (deaminating) (6045), EC 1.4.3.10, 1.4.3.22
   H2O + oxygen + putrescine ⇌ 4-aminobutanal + ammonium + hydrogen peroxide  (cytosol)
   Genes: CEACAM5
   Note: Added from model iSM996, from metaDraft

27. 4-aminobutanal:NAD+ 1-oxidoreductase; 4-aminobutyraldehyde:NAD+ oxidoreductase (ABUTD), EC 1.2.1.3
   4-aminobutanal + H2O + NAD → gamma-aminobutyrate + 2 H+ + NADH  (cytosol)
   Genes: DSG1 or EGR2
   Note: added after new annotation (PR #142);Added from model Yeast8.4.2, from metaDraft

28. 4-aminobutyrate transaminase (ABTA), EC 2.6.1.19
   2-oxoglutarate + gamma-aminobutyrate → L-glutamate + succinic semialdehyde  (cytosol)
   Genes: F2R
   Evidence: PMID 10590462
   Note: Added from model Yeast8.4.2, from metaDraft

29. Succinate-semialdehyde:NAD+ oxidoreductase (SSALx), EC 1.2.1.16, 1.2.1.24
   H2O + NAD + succinic semialdehyde → 2 H+ + NADH + succinate  (cytosol)
   Genes: EFNB2
   Note: Added from model iSM996, from metaDraft

30. putrescine:pyruvate aminotransferase (R08714)
   putrescine + pyruvate ⇌ 4-aminobutanal + L-alanine  (cytosol)
   Genes: F8 or EXTL3 or EWSR1
   Note: Added from KEGG

31. Agmatine amidinohydrolase (6046), EC 3.5.3.11
   H2O + agmatine ⇌ putrescine + urea  (cytosol)
   Genes: GAGE5 or FRAXB
   Note: Added from model iSM996, from metaDraft

32. ornithine transaminase (ORNTA), EC 2.6.1.13
   2-oxoglutarate + ornithine → L-glutamate + L-glutamic 5-semialdehyde  (cytosol)
   Genes: 2408 or FBLN2
   Note: Added from model Yeast8.4.2, from metaDraft

33. proline oxidase (NAD) (0940), EC 1.5.5.2
   FAD + L-proline → 1-pyrroline-5-carboxylate + FADH2  (mitochondrion)
   Genes: ETF1
   Note: Added from model Yeast8.4.2, from metaDraft

34. N4-Acetylaminobutanal:NAD+ oxidoreductase (NABTNO), EC 1.2.1.3
   H2O + NAD + N4-Acetylaminobutanal ⇌ 2 H+ + NADH + 4-Acetamidobutanoate  (cytosol)
   Genes: DSG1
   Note: added after new annotation (PR #142);Added from model Yeast8.4.2, from metaDraft

35. D-Proline:oxygen oxidoreductase (6047), EC 1.4.3.3
   oxygen + D-proline ⇌ hydrogen peroxide + 1-pyrroline-2-carboxylate  (peroxisome)
   Genes: GSTM5 or GNRHR
   Note: Added from model iSM996, from metaDraft

36. D-Proline:oxygen oxidoreductase (R02894), EC 1.4.3.22
   oxygen + D-proline → hydrogen peroxide + 1-pyrroline-2-carboxylate  (cytosol)
   Note: Added from KEGG

37. cis-4-Hydroxy-D-proline:oxygen oxidoreductase (deaminating) (R04221)
   oxygen + cis-4-Hydroxy-D-proline → hydrogen peroxide + 1-Pyrroline-4-hydroxy-2-carboxylate  (cytosol)
   Note: Added from KEGG

Genes: F2R, HSP90AA1, KRT31, 2540, BAK1P1, 2484, GFRA3, CYP2D6, FANCB, PTK2B, FUT8, ABCA4, AMPH, GFI1, FTH1P5, FER, TEX28, NR5A1, FTH1P16, IRF1, PRMT1, FOXD2, FOSB, 2408, FBLN2, ETF1, CXCL8, CTTN, DSG1, EGR2, EFNB2, CEACAM5, GAGE5, FRAXB, GSTM5, GNRHR, F8, EXTL3, EWSR1